Reactions with no subsystem in Escherichia coli (genome 562.50211) (part 5 of 5)
Subsystem of BiGGr 562_50211, a genome-scale metabolic model of Escherichia coli (genome 562.50211). It holds 579 reactions and 250 genes.

475. Lysophospholipase L1 (2-acylglycerophosphotidate, n-C14:1) (periplasm) (__Ecoli_panGEMs__LPLIPAL1A141pp)
   1-tetradec-7-enoyl-sn-glycerol 3-phosphate + H2O => sn-glycerol 3-phosphate(2-) + hydron + myristoleate  (periplasm)
   Genes: EGPMNBGA_02198

476. Phospholipase A1 (phosphatidate, n-C14:1) (periplasm) (__Ecoli_panGEMs__PLIPA1A141pp)
   H2O + 1,2-ditetradec-7-enoyl-sn-glycerol 3-phosphate => 2-tetradec-7-enoyl-sn-glycerol 3-phosphate + myristoleate  (periplasm)
   Genes: EGPMNBGA_03411

477. Phospholipase A1 (phosphatidylglycerol, n-C14:1) (periplasm) (__Ecoli_panGEMs__PLIPA1G141pp)
   H2O + Phosphatidylglycerol (ditetradec-7-enoyl, n-C14:1) => 2-Acyl-sn-glycero-3-phosphoglycerol (n-C14:1) + hydron + myristoleate  (periplasm)
   Genes: EGPMNBGA_03411

478. Phospholipase A2 (phosphatidylglycerol, n-C14:1) (periplasm) (__Ecoli_panGEMs__PLIPA2G141pp)
   H2O + Phosphatidylglycerol (ditetradec-7-enoyl, n-C14:1) => 1-Acyl-sn-glycero-3-phosphoglycerol (n-C14:1) + hydron + myristoleate  (periplasm)
   Genes: EGPMNBGA_03411

479. Lysophospholipase L1 (2-acylglycerophosphoglycerol, n-C14:1) (periplasm) (__Ecoli_panGEMs__LPLIPAL1G141pp)
   1-Acyl-sn-glycero-3-phosphoglycerol (n-C14:1) + H2O => sn-glycero-3-phosphoglycerol(1-) + hydron + myristoleate  (periplasm)
   Genes: EGPMNBGA_02198

480. Phosphatidylglycerol phosphate phosphatase (periplasm, n-C14:1) (__Ecoli_panGEMs__PGPP141pp)
   H2O + Phosphatidylglycerophosphate (ditetradec-7-enoyl, n-C14:1) => Phosphatidylglycerol (ditetradec-7-enoyl, n-C14:1) + phosphate  (periplasm)
   Genes: EGPMNBGA_02278 or EGPMNBGA_01401

481. Phosphatidylglycerol phosphate phosphatase (periplasm, n-C16:0) (__Ecoli_panGEMs__PGPP160pp)
   H2O + Phosphatidylglycerophosphate (dihexadecanoyl, n-C16:0) => Phosphatidylglycerol (dihexadecanoyl, n-C16:0) + phosphate  (periplasm)
   Genes: EGPMNBGA_02278 or EGPMNBGA_01401

482. Phosphatidylglycerol phosphate phosphatase (periplasm, n-C18:0) (__Ecoli_panGEMs__PGPP180pp)
   H2O + Phosphatidylglycerophosphate (dioctadecanoyl, n-C18:0) => Phosphatidylglycerol (dioctadecanoyl, n-C18:0) + phosphate  (periplasm)
   Genes: EGPMNBGA_02278 or EGPMNBGA_01401

483. Lysophospholipase L2 (2-acylglycerophosphotidate, n-C14:1) (__Ecoli_panGEMs__LPLIPAL2A141)
   2-tetradec-7-enoyl-sn-glycerol 3-phosphate + H2O => sn-glycerol 3-phosphate(2-) + 2 hydron + myristoleate  (cytosol)
   Genes: EGPMNBGA_03407

484. Phosphatidylglycerol synthase (n-C16:0) (__Ecoli_panGEMs__PGSA160)
   CDP-dipalmitoyl-sn-glycerol(2-) + sn-glycerol 3-phosphate(2-) => cytidine 5'-monophosphate(2-) + hydron + Phosphatidylglycerophosphate (dihexadecanoyl, n-C16:0)  (cytosol)
   Genes: EGPMNBGA_00808

485. Phosphatidylglycerol phosphate phosphatase (n-C16:0) (__Ecoli_panGEMs__PGPP160)
   H2O + Phosphatidylglycerophosphate (dihexadecanoyl, n-C16:0) => Phosphatidylglycerol (dihexadecanoyl, n-C16:0) + phosphate  (cytosol)
   Genes: EGPMNBGA_02278 or EGPMNBGA_01401

486. Murein crosslinking transpeptidase 1A:(A2pm->D-ala) (periplasm) (__Ecoli_panGEMs__MCTP1App)
   Two linked disacharide pentapeptide murein units (uncrosslinked, middle of chain) => D-alanine + Two disacharide linked murein units, pentapeptide crosslinked tetrapeptide (A2pm->D-ala) (middle of chain)  (periplasm)
   Genes: (EGPMNBGA_02094 and EGPMNBGA_02656 and EGPMNBGA_03864) or (EGPMNBGA_02094 and EGPMNBGA_02656 and EGPMNBGA_02592)

487. Murein D,D-carboxypeptidase (murein5px4p) (periplasm) (__Ecoli_panGEMs__MDDCP1pp)
   H2O + Two disacharide linked murein units, pentapeptide crosslinked tetrapeptide (A2pm->D-ala) (middle of chain) => D-alanine + Two disacharide linked murein units, tetrapeptide corsslinked tetrapeptide (A2pm->D-ala) (middle of chain)  (periplasm)
   Genes: EGPMNBGA_02097 or EGPMNBGA_04065 or EGPMNBGA_01807 or EGPMNBGA_00632 or EGPMNBGA_02320 or EGPMNBGA_00193

488. Murein D,D-endopeptidase (murein4px4p) (periplasm) (__Ecoli_panGEMs__MDDEP1pp)
   H2O + Two disacharide linked murein units, tetrapeptide corsslinked tetrapeptide (A2pm->D-ala) (middle of chain) => Two linked disacharide tetrapeptide murein units (uncrosslinked, middle of chain)  (periplasm)
   Genes: EGPMNBGA_04065 or EGPMNBGA_00279 or EGPMNBGA_00475 or EGPMNBGA_01054 or EGPMNBGA_00860 or EGPMNBGA_00427 or EGPMNBGA_02320

489. Murein lytic transglycosylase (murein4p4p) (periplasm) (__Ecoli_panGEMs__MLTGY1pp)
   Two linked disacharide tetrapeptide murein units (uncrosslinked, middle of chain) => 2 N-Acetyl-D-glucosamine(anhydrous)N-Acetylmuramyl-tetrapeptide  (periplasm)
   Genes: EGPMNBGA_04493 or EGPMNBGA_02742 or EGPMNBGA_04651 or EGPMNBGA_04769 or EGPMNBGA_01493 or EGPMNBGA_00078 or EGPMNBGA_02529 or EGPMNBGA_01566

490. N-Acetyl-D-glucosamine(anhydrous)N-Acetylmuramyl-tetrapeptide amidase (periplasm) (__Ecoli_panGEMs__AGM4PApp)
   N-Acetyl-D-glucosamine(anhydrous)N-Acetylmuramyl-tetrapeptide + H2O => L-alanine-D-glutamate-meso-2,6-diaminoheptanedioate-D-alanine + N-Acetyl-D-glucosamine(anhydrous)N-Acetylmuramic acid  (periplasm)
   Genes: EGPMNBGA_04621 or EGPMNBGA_02995 or EGPMNBGA_00188 or EGPMNBGA_01779

491. Tetrapeptide L,D-carboxypeptidase (periplasm) (__Ecoli_panGEMs__4PCPpp)
   L-alanine-D-glutamate-meso-2,6-diaminoheptanedioate-D-alanine + H2O => L-alanine-D-glutamate-meso-2,6-diaminoheptanedioate + D-alanine  (periplasm)
   Genes: EGPMNBGA_00427

492. N-Acetyl-D-glucosamine(anhydrous)N-Acetylmuramyl-tetrapeptide L,D-carboxypeptidase (periplasmic) (__Ecoli_panGEMs__AGM4PCPpp)
   N-Acetyl-D-glucosamine(anhydrous)N-Acetylmuramyl-tetrapeptide + H2O => D-alanine + N-Acetyl-D-glucosamine(anhydrous)N-Acetylmuramyl-tripeptide  (periplasm)
   Genes: EGPMNBGA_00427

493. N-Acetyl-D-glucosamine(anhydrous)N-Acetylmuramyl-tripeptide amidase (periplasm) (__Ecoli_panGEMs__AGM3PApp)
   N-Acetyl-D-glucosamine(anhydrous)N-Acetylmuramyl-tripeptide + H2O => L-alanine-D-glutamate-meso-2,6-diaminoheptanedioate + N-Acetyl-D-glucosamine(anhydrous)N-Acetylmuramic acid  (periplasm)
   Genes: EGPMNBGA_02995 or EGPMNBGA_00188 or EGPMNBGA_04621 or EGPMNBGA_01779

494. Murein L,D-carboxypeptidase (murein4p4p) (periplasm) (__Ecoli_panGEMs__MLDCP1Bpp)
   H2O + Two linked disacharide tetrapeptide murein units (uncrosslinked, middle of chain) => D-alanine + Two linked disacharide tetrapeptide and tripeptide murein units (uncrosslinked, middle of chain)  (periplasm)
   Genes: EGPMNBGA_01722 or EGPMNBGA_00669 or EGPMNBGA_01550 or EGPMNBGA_01030 or EGPMNBGA_01830

495. Murein L,D-carboxypeptidase (murein4p3p) (periplasm) (__Ecoli_panGEMs__MLDCP2Bpp)
   H2O + Two linked disacharide tetrapeptide and tripeptide murein units (uncrosslinked, middle of chain) => D-alanine + Two linked disacharide tripeptide murein units (uncrosslinked, middle of chain)  (periplasm)
   Genes: EGPMNBGA_01550 or EGPMNBGA_01830 or EGPMNBGA_00669 or EGPMNBGA_01030 or EGPMNBGA_01722

496. Murein lytic transglycosylase (murein3p3p) (periplasm) (__Ecoli_panGEMs__MLTGY3pp)
   Two linked disacharide tripeptide murein units (uncrosslinked, middle of chain) => 2 N-Acetyl-D-glucosamine(anhydrous)N-Acetylmuramyl-tripeptide  (periplasm)
   Genes: EGPMNBGA_02742 or EGPMNBGA_04651 or EGPMNBGA_04769 or EGPMNBGA_01493 or EGPMNBGA_04493 or EGPMNBGA_00078 or EGPMNBGA_02529 or EGPMNBGA_01566

497. Murein lytic transglycosylase (murein4p3p) (periplasm) (__Ecoli_panGEMs__MLTGY2pp)
   Two linked disacharide tetrapeptide and tripeptide murein units (uncrosslinked, middle of chain) => N-Acetyl-D-glucosamine(anhydrous)N-Acetylmuramyl-tripeptide + N-Acetyl-D-glucosamine(anhydrous)N-Acetylmuramyl-tetrapeptide  (periplasm)
   Genes: EGPMNBGA_04493 or EGPMNBGA_02742 or EGPMNBGA_04651 or EGPMNBGA_04769 or EGPMNBGA_01493 or EGPMNBGA_00078 or EGPMNBGA_02529 or EGPMNBGA_01566

498. Murein L,D-carboxypeptidase (murein5px4p) (periplasm) (__Ecoli_panGEMs__MLDCP1App)
   H2O + Two disacharide linked murein units, pentapeptide crosslinked tetrapeptide (A2pm->D-ala) (middle of chain) => D-alanyl-D-alanine zwitterion + Two disacharide linked murein units, tripeptide crosslinked tetrapeptide (A2pm->D-ala) (middle of chain)  (periplasm)
   Genes: EGPMNBGA_01722 or EGPMNBGA_00669 or EGPMNBGA_01550 or EGPMNBGA_01030 or EGPMNBGA_01830

499. Murein D,D-endopeptidase (murein3px4p) (periplasm) (__Ecoli_panGEMs__MDDEP2pp)
   H2O + Two disacharide linked murein units, tripeptide crosslinked tetrapeptide (A2pm->D-ala) (middle of chain) => Two linked disacharide tetrapeptide and tripeptide murein units (uncrosslinked, middle of chain)  (periplasm)
   Genes: EGPMNBGA_04065 or EGPMNBGA_00279 or EGPMNBGA_00475 or EGPMNBGA_01054 or EGPMNBGA_00860 or EGPMNBGA_00427 or EGPMNBGA_02320

500. Murein D,D-endopeptidase (murein5px4p) (periplasm) (__Ecoli_panGEMs__MDDEP3pp)
   H2O + Two disacharide linked murein units, pentapeptide crosslinked tetrapeptide (A2pm->D-ala) (middle of chain) => Two linked disacharide pentapeptide and tetrapeptide murein units (uncrosslinked, middle of chain)  (periplasm)
   Genes: EGPMNBGA_04065 or EGPMNBGA_00279 or EGPMNBGA_00475 or EGPMNBGA_00427 or EGPMNBGA_02320 or EGPMNBGA_01054 or EGPMNBGA_00860

501. Murein D,D-carboxypeptidase (murein5p4p) (periplasm) (__Ecoli_panGEMs__MDDCP4pp)
   H2O + Two linked disacharide pentapeptide and tetrapeptide murein units (uncrosslinked, middle of chain) => D-alanine + Two linked disacharide tetrapeptide murein units (uncrosslinked, middle of chain)  (periplasm)
   Genes: EGPMNBGA_02097 or EGPMNBGA_04065 or EGPMNBGA_01807 or EGPMNBGA_00632 or EGPMNBGA_00193 or EGPMNBGA_02320

502. Murein crosslinking transpeptidase 1A:(A2pm->D-ala) (periplasm) (__Ecoli_panGEMs__MCTP2App)
   Three linked disacharide pentapeptide murein units (uncrosslinked, middle of chain) => 2 D-alanine + Three disacharide linked murein units (pentapeptide crosslinked tetrapeptide (A2pm->D-ala) tetrapeptide corsslinked tetrapeptide (A2pm->D-ala)) (middle of chain)  (periplasm)
   Genes: (EGPMNBGA_02094 and EGPMNBGA_02656 and EGPMNBGA_03864) or (EGPMNBGA_02094 and EGPMNBGA_02656 and EGPMNBGA_02592)

503. Murein D,D-carboxypeptidase (murein5px4px4p) (periplasm) (__Ecoli_panGEMs__MDDCP2pp)
   H2O + Three disacharide linked murein units (pentapeptide crosslinked tetrapeptide (A2pm->D-ala) tetrapeptide corsslinked tetrapeptide (A2pm->D-ala)) (middle of chain) => D-alanine + Three disacharide linked murein units (tetrapeptide crosslinked tetrapeptide (A2pm->D-ala) & tetrapeptide corsslinked tetrapeptide (A2pm->D-ala)) (middle of chain)  (periplasm)
   Genes: EGPMNBGA_02097 or EGPMNBGA_04065 or EGPMNBGA_01807 or EGPMNBGA_00632 or EGPMNBGA_00193 or EGPMNBGA_02320

504. Murein D,D-endopeptidase (murein4px4px4p) (periplasm) (__Ecoli_panGEMs__MDDEP4pp)
   H2O + Three disacharide linked murein units (tetrapeptide crosslinked tetrapeptide (A2pm->D-ala) & tetrapeptide corsslinked tetrapeptide (A2pm->D-ala)) (middle of chain) => Three disacharide linked murein units (tetrapeptide crosslinked tetrapeptide (A2pm->D-ala), one uncrosslinked tetrapaptide) (middle of chain)  (periplasm)
   Genes: EGPMNBGA_04065 or EGPMNBGA_00279 or EGPMNBGA_00475 or EGPMNBGA_02320 or EGPMNBGA_00427 or EGPMNBGA_01054 or EGPMNBGA_00860

505. Murein lytic transglycosylase (murein4px4p4p) (periplasm) (__Ecoli_panGEMs__MLTGY4pp)
   Three disacharide linked murein units (tetrapeptide crosslinked tetrapeptide (A2pm->D-ala), one uncrosslinked tetrapaptide) (middle of chain) => N-Acetyl-D-glucosamine(anhydrous)N-Acetylmuramyl-tetrapeptide + Two disacharide linked murein units, tetrapeptide corsslinked tetrapeptide (A2pm->D-ala) (middle of chain)  (periplasm)
   Genes: EGPMNBGA_02742 or EGPMNBGA_04651 or EGPMNBGA_04769 or EGPMNBGA_01493 or EGPMNBGA_04493 or EGPMNBGA_00078 or EGPMNBGA_02529 or EGPMNBGA_01566

506. Murein crosslinking transpeptidase 1B:(A2pm->A2pm) (periplasm) (__Ecoli_panGEMs__MCTP1Bpp)
   Two linked disacharide pentapeptide murein units (uncrosslinked, middle of chain) => D-alanyl-D-alanine zwitterion + Two disacharide linked murein units, pentapeptide corsslinked tripeptide (A2pm->A2pm) (middle of chain)  (periplasm)
   Genes: EGPMNBGA_01030 or EGPMNBGA_01722

507. Murein L,D-carboxypeptidase (murein5px3p) (periplasm) (__Ecoli_panGEMs__MLDCP3App)
   H2O + Two disacharide linked murein units, pentapeptide corsslinked tripeptide (A2pm->A2pm) (middle of chain) => D-alanyl-D-alanine zwitterion + Two disacharide linked murein units, tripeptide crosslinked tripeptide (A2pm->A2pm) (middle of chain)  (periplasm)
   Genes: EGPMNBGA_01722 or EGPMNBGA_00669 or EGPMNBGA_01550 or EGPMNBGA_01030 or EGPMNBGA_01830

508. Murein L,D-endopeptidase (murein3px3p) (periplasm) (__Ecoli_panGEMs__MLDEP1pp)
   H2O + Two disacharide linked murein units, tripeptide crosslinked tripeptide (A2pm->A2pm) (middle of chain) => Two linked disacharide tripeptide murein units (uncrosslinked, middle of chain)  (periplasm)
   Genes: EGPMNBGA_00279

509. Murein L,D-endopeptidase (murein5px3p) (periplasm) (__Ecoli_panGEMs__MLDEP2pp)
   H2O + Two disacharide linked murein units, pentapeptide corsslinked tripeptide (A2pm->A2pm) (middle of chain) => Two linked disacharide pentapeptide and tripeptide murein units (uncrosslinked, middle of chain)  (periplasm)
   Genes: EGPMNBGA_00279

510. Murein D,D-carboxypeptidase (murein5p3p) (periplasm) (__Ecoli_panGEMs__MDDCP5pp)
   H2O + Two linked disacharide pentapeptide and tripeptide murein units (uncrosslinked, middle of chain) => D-alanine + Two linked disacharide tetrapeptide and tripeptide murein units (uncrosslinked, middle of chain)  (periplasm)
   Genes: EGPMNBGA_02097 or EGPMNBGA_04065 or EGPMNBGA_01807 or EGPMNBGA_00632 or EGPMNBGA_00193 or EGPMNBGA_02320

511. DsbC:glutathione thiotransferase (__Ecoli_panGEMs__DSBCGT)
   Protein disulfide isomerase II (oxidized) + 2 glutathionate(1-) => Protein disulfide isomerase II (reduced) + glutathione disulfide(2-)  (periplasm)
   Genes: EGPMNBGA_04562

512. DsbG:glutathione thiotransferase (__Ecoli_panGEMs__DSBGGT)
   Periplasmic disulfide isomerase/thiol-disulphide oxidase (oxidized) + 2 glutathionate(1-) => Periplasmic disulfide isomerase/thiol-disulphide oxidase (reduced) + glutathione disulfide(2-)  (periplasm)
   Genes: EGPMNBGA_02123

513. Phospholipase A2 (phosphatidylethanolamine, n-C14:1) (periplasm) (__Ecoli_panGEMs__PLIPA2E141pp)
   H2O + Phosphatidylethanolamine (ditetradec-7-enoyl, n-C14:1) => 1-Acyl-sn-glycero-3-phosphoethanolamine (n-C14:1) + hydron + myristoleate  (periplasm)
   Genes: EGPMNBGA_03411

514. Lysophospholipase L1 (2-acylglycerophosphoethanolamine, n-C14:1) (periplasm) (__Ecoli_panGEMs__LPLIPAL1E141pp)
   1-Acyl-sn-glycero-3-phosphoethanolamine (n-C14:1) + H2O => glycerophosphatidylethanolamine + hydron + myristoleate  (periplasm)
   Genes: EGPMNBGA_02198

515. Phospholipase A2 (phosphatidylethanolamine, n-C18:1) (periplasm) (__Ecoli_panGEMs__PLIPA2E181pp)
   H2O + Phosphatidylethanolamine (dioctadec-11-enoyl, n-C18:1) => 1-Acyl-sn-glycero-3-phosphoethanolamine (n-C18:1) + hydron + oleate  (periplasm)
   Genes: EGPMNBGA_03411

516. Lysophospholipase L1 (2-acylglycerophosphoethanolamine, n-C18:1) (periplasm) (__Ecoli_panGEMs__LPLIPAL1E181pp)
   1-Acyl-sn-glycero-3-phosphoethanolamine (n-C18:1) + H2O => glycerophosphatidylethanolamine + hydron + oleate  (periplasm)
   Genes: EGPMNBGA_02198

517. Phospholipase A2 (phosphatidylethanolamine, n-C14:0) (periplasm) (__Ecoli_panGEMs__PLIPA2E140pp)
   H2O + Phosphatidylethanolamine (ditetradecanoyl, n-C14:0) => 1-myristoyl-sn-glycero-3-phosphoethanolamine zwitterion + hydron + tetradecanoate  (periplasm)
   Genes: EGPMNBGA_03411

518. Murein D,D-carboxypeptidase (murein5p5p) (periplasm) (__Ecoli_panGEMs__MDDCP3pp)
   H2O + Two linked disacharide pentapeptide murein units (uncrosslinked, middle of chain) => D-alanine + Two linked disacharide pentapeptide and tetrapeptide murein units (uncrosslinked, middle of chain)  (periplasm)
   Genes: EGPMNBGA_02097 or EGPMNBGA_04065 or EGPMNBGA_01807 or EGPMNBGA_00632 or EGPMNBGA_00193 or EGPMNBGA_02320

519. N-Acetyl-D-glucosamine(anhydrous)N-Acetylmuramyl-tetrapeptide beta -1,4-N-acetylglucosaminidase (__Ecoli_panGEMs__AGM4PH)
   N-Acetyl-D-glucosamine(anhydrous)N-Acetylmuramyl-tetrapeptide + H2O => N-acetyl-D-glucosamine + 1,6-anhydrous-N-Acetylmuramyl-tetrapeptide  (cytosol)
   Genes: EGPMNBGA_01556

520. Anhydrous-N-Acetylmuramyl-tetrapeptide L,D-carboxypeptidase (__Ecoli_panGEMs__AM4PCP)
   1,6-anhydrous-N-Acetylmuramyl-tetrapeptide + H2O => D-alanine + 1,6-anhydrous-N-Acetylmuramyl-tripeptide  (cytosol)
   Genes: EGPMNBGA_01494

521. Anhydrous-N-Acetylmuramyl-tetrapeptide amidase (__Ecoli_panGEMs__AM4PA)
   1,6-anhydrous-N-Acetylmuramyl-tetrapeptide + H2O => L-alanine-D-glutamate-meso-2,6-diaminoheptanedioate-D-alanine + 1,6-anhydro-N-acetyl-beta-muramate  (cytosol)
   Genes: EGPMNBGA_02632

522. Murein L,D-carboxypeptidase (murein5p5p) (periplasm) (__Ecoli_panGEMs__MLDCP2App)
   H2O + Two linked disacharide pentapeptide murein units (uncrosslinked, middle of chain) => D-alanyl-D-alanine zwitterion + Two linked disacharide pentapeptide and tripeptide murein units (uncrosslinked, middle of chain)  (periplasm)
   Genes: EGPMNBGA_01550 or EGPMNBGA_01030 or EGPMNBGA_01830 or EGPMNBGA_01722 or EGPMNBGA_00669

523. Phosphatidylglycerol phosphate phosphatase (periplasm, n-C14:0) (__Ecoli_panGEMs__PGPP120pp)
   H2O + Phosphatidylglycerophosphate (didodecanoyl, n-C12:0) => Phosphatidylglycerol (didodecanoyl, n-C12:0) + phosphate  (periplasm)
   Genes: EGPMNBGA_02278 or EGPMNBGA_01401

524. Phosphatidylglycerol phosphate phosphatase (periplasm, n-C18:1) (__Ecoli_panGEMs__PGPP181pp)
   H2O + Phosphatidylglycerophosphate (dioctadec-11-enoyl, n-C18:1) => Phosphatidylglycerol (dioctadec-11-enoyl, n-C18:1) + phosphate  (periplasm)
   Genes: EGPMNBGA_02278 or EGPMNBGA_01401

525. Lysophospholipase L2 (2-acylglycerophosphoglycerol, n-C14:0) (__Ecoli_panGEMs__LPLIPAL2G140)
   2-Acyl-sn-glycero-3-phosphoglycerol (n-C14:0) + H2O => sn-glycero-3-phosphoglycerol(1-) + hydron + tetradecanoate  (cytosol)
   Genes: EGPMNBGA_03407

526. Lysophospholipase L2 (2-acylglycerophosphoglycerol, n-C16:0) (__Ecoli_panGEMs__LPLIPAL2G160)
   2-Acyl-sn-glycero-3-phosphoglycerol (n-C16:0) + H2O => sn-glycero-3-phosphoglycerol(1-) + hydron + hexadecanoate  (cytosol)
   Genes: EGPMNBGA_03407

527. Lysophospholipase L2 (2-acylglycerophosphoglycerol, n-C12:0) (__Ecoli_panGEMs__LPLIPAL2G120)
   2-Acyl-sn-glycero-3-phosphoglycerol (n-C12:0) + H2O => dodecanoate + sn-glycero-3-phosphoglycerol(1-) + hydron  (cytosol)
   Genes: EGPMNBGA_03407

528. Phosphoethanolamine transferase (c-C16:1) (__Ecoli_panGEMs__PETNT161pp)
   (Kdo)2-lipid A(6-) (E. coli) + Phosphatidylethanolamine (dihexadec-9enoyl, n-C16:1) => 1,2-di-palmitoleoyl-2-sn-glycerol + Phosphoethanolamine KDO(2)-lipid (A)  (periplasm)
   Genes: EGPMNBGA_03689

529. Phosphatidylserine syntase (n-C16:0) (__Ecoli_panGEMs__PSSA160)
   CDP-dipalmitoyl-sn-glycerol(2-) + L-serine => cytidine 5'-monophosphate(2-) + hydron + Phosphatidylserine (dihexadecanoyl, n-C16:0)  (cytosol)
   Genes: EGPMNBGA_00051

530. Phosphatidylglycerol phosphate phosphatase (periplasm, n-C16:1) (__Ecoli_panGEMs__PGPP161pp)
   H2O + Phosphatidylglycerophosphate (dihexadec-9-enoyl, n-C16:1) => Phosphatidylglycerol (dihexadec-9-enoyl, n-C16:1) + phosphate  (periplasm)
   Genes: EGPMNBGA_02278 or EGPMNBGA_01401

531. Phospholipase A1 (phosphatidylethanolamine, n-C14:1) (periplasm) (__Ecoli_panGEMs__PLIPA1E141pp)
   H2O + Phosphatidylethanolamine (ditetradec-7-enoyl, n-C14:1) => 2-Acyl-sn-glycero-3-phosphoethanolamine (n-C14:1) + hydron + myristoleate  (periplasm)
   Genes: EGPMNBGA_03411

532. Lysophospholipase L2 (2-acylglycerophosphoethanolamine, n-C12:0) (__Ecoli_panGEMs__LPLIPAL2E120)
   2-Acyl-sn-glycero-3-phosphoethanolamine (n-C12:0) + H2O => dodecanoate + glycerophosphatidylethanolamine + hydron  (cytosol)
   Genes: EGPMNBGA_03407

533. Phospholipase A2 (phosphatidylethanolamine, n-C12:0) (periplasm) (__Ecoli_panGEMs__PLIPA2E120pp)
   H2O + Phosphatidylethanolamine (didodecanoyl, n-C12:0) => PE(12:0/0:0) + dodecanoate + hydron  (periplasm)
   Genes: EGPMNBGA_03411

534. Lysophospholipase L2 (2-acylglycerophosphotidate, n-C12:0) (__Ecoli_panGEMs__LPLIPAL2A120)
   2-dodecanoyl-sn-glycerol 3-phosphate + H2O => dodecanoate + sn-glycerol 3-phosphate(2-) + 2 hydron  (cytosol)
   Genes: EGPMNBGA_03407

535. Phospholipase A2 (phosphatidylethanolamine, n-C16:1) (periplasm) (__Ecoli_panGEMs__PLIPA2E161pp)
   H2O + Phosphatidylethanolamine (dihexadec-9enoyl, n-C16:1) => 1-Acyl-sn-glycero-3-phosphoethanolamine (n-C16:1) + hydron + palmitoleate  (periplasm)
   Genes: EGPMNBGA_03411

536. Lysophospholipase L1 (2-acylglycerophosphoethanolamine, n-C16:1) (periplasm) (__Ecoli_panGEMs__LPLIPAL1E161pp)
   1-Acyl-sn-glycero-3-phosphoethanolamine (n-C16:1) + H2O => glycerophosphatidylethanolamine + hydron + palmitoleate  (periplasm)
   Genes: EGPMNBGA_02198

537. Lysophospholipase L2 (2-acylglycerophosphotidate, n-C14:0) (__Ecoli_panGEMs__LPLIPAL2A140)
   2-tetradecanoyl-sn-glycerol 3-phosphate + H2O => sn-glycerol 3-phosphate(2-) + 2 hydron + tetradecanoate  (cytosol)
   Genes: EGPMNBGA_03407

538. Lysophospholipase L2 (2-acylglycerophosphotidate, n-C16:0) (__Ecoli_panGEMs__LPLIPAL2A160)
   2-hexadecanoyl-sn-glycerol 3-phosphate + H2O => sn-glycerol 3-phosphate(2-) + 2 hydron + hexadecanoate  (cytosol)
   Genes: EGPMNBGA_03407

539. Lysophospholipase L2 (2-acylglycerophosphotidate, n-C16:1) (__Ecoli_panGEMs__LPLIPAL2A161)
   2-hexadec-9-enoyl-sn-glycerol 3-phosphate + H2O => sn-glycerol 3-phosphate(2-) + 2 hydron + palmitoleate  (cytosol)
   Genes: EGPMNBGA_03407

540. Lysophospholipase L2 (2-acylglycerophosphotidate, n-C18:0) (__Ecoli_panGEMs__LPLIPAL2A180)
   2-octadecanoyl-sn-glycerol 3-phosphate + H2O => sn-glycerol 3-phosphate(2-) + 2 hydron + octadecanoate  (cytosol)
   Genes: EGPMNBGA_03407

541. Lysophospholipase L2 (2-acylglycerophosphotidate, n-C18:1) (__Ecoli_panGEMs__LPLIPAL2A181)
   2-octadec-11-enoyl-sn-glycerol 3-phosphate + H2O => sn-glycerol 3-phosphate(2-) + 2 hydron + oleate  (cytosol)
   Genes: EGPMNBGA_03407

542. Cyclic pyranopterin monophosphate synthase (__Ecoli_panGEMs__CPMPS)
   GTP(4-) + H2O => Cyclic pyranopterin monophosphate + diphosphate(3-)  (cytosol)
   Genes: EGPMNBGA_01867 and EGPMNBGA_01869

543. Lipoate-ATP adenylate transferase (__Ecoli_panGEMs__LIPATPT)
   ATP(4-) + (R)-lipoic acid => Lipoyl-AMP + diphosphate(3-)  (cytosol)
   Genes: EGPMNBGA_02750

544. Lipoyl-adenylate protein ligase (__Ecoli_panGEMs__LIPAMPL)
   Lipoyl-AMP => adenosine 5'-monophosphate(2-) + Lipoate (protein bound)  (cytosol)
   Genes: EGPMNBGA_02750

545. 1-O-Methyl-Beta-D-glucuronidase (__Ecoli_panGEMs__METGLCUR)
   H2O + 1-O-methyl-Beta-D-glucuronate => D-glucopyranuronate + methanol  (cytosol)
   Genes: EGPMNBGA_01094

546. Enterochelin Esterase (Fe containing) (__Ecoli_panGEMs__FEENTERES)
   Fe-enterobactin + H2O => 2-3-dihydroxybenzoylserine trimer-Fe-III  (cytosol)
   Genes: EGPMNBGA_02144

547. Fe(III)-(2,3-dihydroxybenzoylserine)3 reductase via NADPH (__Ecoli_panGEMs__FE3DHBZS3R)
   2 2-3-dihydroxybenzoylserine trimer-Fe-III + NADPH(4-) => 2 2-3-dihydroxybenzoylserine trimer + 2 iron(2+) + 3 hydron + NADP(3-)  (cytosol)
   Genes: EGPMNBGA_04168

548. tellurite methyltransferase (TEO2M)
   (S)-S-adenosyl-L-methionine + tellurite => S-adenosyl-L-homocysteine zwitterion + methanetelluronate(1-)  (cytosol)
   Genes: EGPMNBGA_01293

549. Phospho-AI-2 isomerase (__Ecoli_panGEMs__PAI2I)
   (2S)-2-hydroxy-3,4-diketopentyl phosphate(2-) => 3-hydroxy-5-phosphonooxypentane-2,4-dione  (cytosol)
   Genes: EGPMNBGA_01208

550. ?-D-xyloside xylohydrolase (__Ecoli_panGEMs__XYHDL)
   H2O + Isoprimeverose => D-glucopyranose + D-xylopyranose  (cytosol)
   Genes: EGPMNBGA_03573

551. Phosphoethanolamine transferase (c-C16:1) (__Ecoli_panGEMs__PETNT181pp)
   (Kdo)2-lipid A(6-) (E. coli) + Phosphatidylethanolamine (dioctadec-11-enoyl, n-C18:1) => 1,2-di-[(11Z)-octadecenoyl]glycerol + Phosphoethanolamine KDO(2)-lipid (A)  (periplasm)
   Genes: EGPMNBGA_03689

552. Acid phosphatase (FMN) (__Ecoli_panGEMs__ACP1p)
   FMN + H2O => phosphate + riboflavin  (periplasm)
   Genes: EGPMNBGA_02312

553. 2-hydroxycyclohepta-1,4,6-triene-1-carboxyl-CoA thioesterase (__Ecoli_panGEMs__2HPTCOAT)
   2-hydroxycyclohepta-1,4,6-triene-1-carboxyl-CoA + H2O => 2-hydroxycyclohepta-1,4,6-triene-1-carboxylate + coenzyme A(4-)  (cytosol)
   Genes: EGPMNBGA_01318

554. cyclic bis(3'->5')diguanylate 3'-guanylylhydrolase (__Ecoli_panGEMs__R08991)
   Ecoli_panGEMs__C16463 + H2O => pGpG(3-)  (cytosol)
   Genes: EGPMNBGA_00905 and EGPMNBGA_01815 and EGPMNBGA_01816 and EGPMNBGA_00426 and EGPMNBGA_00227 and EGPMNBGA_03714 and EGPMNBGA_03106 and EGPMNBGA_02240 and EGPMNBGA_01519

555. S-adenosyl-L-methionine:tRNA 5-(aminomethyl)-2-thiouridylate N-methyltransferase (__Ecoli_panGEMs__R00601)
   Ecoli_panGEMs__C11478 + (S)-S-adenosyl-L-methionine => Ecoli_panGEMs__C04728 + S-adenosyl-L-homocysteine zwitterion  (cytosol)
   Genes: EGPMNBGA_00283

556. 6-carboxy-5,6,7,8-tetrahydropterin ammonia-lyase (__Ecoli_panGEMs__R10002)
   Ecoli_panGEMs__cph4 => 7-carboxylato-7-deazaguanine + Ecoli_panGEMs__nh4  (cytosol)
   Genes: EGPMNBGA_04687

557. acyl-CoA:L-glutamine N-acyltransferase (__Ecoli_panGEMs__R00577)
   Ecoli_panGEMs__acoa + L-glutamine => Ecoli_panGEMs__C02716 + coenzyme A(4-)  (cytosol)
   Genes: EGPMNBGA_04593

558. N4-acetylcytidine amidohydrolase (__Ecoli_panGEMs__R12635)
   Ecoli_panGEMs__C22293 + H2O => acetate + cytidine  (cytosol)
   Genes: EGPMNBGA_04555

559. peptidylproline cis-trans-isomerase (__Ecoli_panGEMs__R04273)
   Ecoli_panGEMs__C03798 => Ecoli_panGEMs__C03633  (cytosol)
   Genes: EGPMNBGA_03908 and EGPMNBGA_03891 and EGPMNBGA_03458 and EGPMNBGA_02950 and EGPMNBGA_02711 and EGPMNBGA_02174

560. ferrocytochrome-c:hydrogen-peroxide oxidoreductase (__Ecoli_panGEMs__CCP)
   2 Ecoli_panGEMs__focytcc553 + Ecoli_panGEMs__h2o2 => 2 Ecoli_panGEMs__ficytc + 2 H2O  (cytosol)
   Genes: EGPMNBGA_03725

561. [Wnt]-O-(9Z)-hexadec-9-enoyl-L-serine acylhydrolase (__Ecoli_panGEMs__R11202)
   Ecoli_panGEMs__C21171 + H2O => Ecoli_panGEMs__C08362 + Ecoli_panGEMs__C21172  (cytosol)
   Genes: EGPMNBGA_02974 and EGPMNBGA_02053

562. dolichyl beta-D-glucosyl-phosphate:alpha-D-Glc-(1->3)-alpha-D-Glc-(1->3)-alpha-D-Man-(1->2)-alpha-D-Man-(1->2)-alpha-D-Man-(1->3)-[alpha-D-Man-(1->2)-alpha-D-Man-(1->3)-[alpha-D-Man-(1->2)-alpha-D-Man-(1->6)]-alpha-D-Man-(1->6)]-beta-D-Man-(1->4)-beta-D-GlcNAc-(1->4)-alpha-D-GlcNAc-diphosphodolichol alpha-1,2-glucosyltransferase (configuration-retaining) (__Ecoli_panGEMs__R06264)
   Ecoli_panGEMs__G10599 + Ecoli_panGEMs__G10618 => Ecoli_panGEMs__G00008 + Ecoli_panGEMs__G10622  (cytosol)
   Genes: EGPMNBGA_02329

563. CDP-diacylglycerol:phosphatidylglycerol diacylglycerolphosphotransferase (CMP-forming) (__Ecoli_panGEMs__R02030)
   Ecoli_panGEMs__cdpdag_cho + Ecoli_panGEMs__pglyc_cho => Ecoli_panGEMs__clpn_cho + cytidine 5'-monophosphate(2-)  (cytosol)
   Genes: EGPMNBGA_01618

564. glutathione gamma-glutamyl cyclotransferase (5-oxo-L-proline producing) (__Ecoli_panGEMs__GGCLUT2)
   glutathionate(1-) => Ecoli_panGEMs__5oxpro + L-cysteinylglycine zwitterion  (cytosol)
   Genes: EGPMNBGA_01463

565. 2-O-(alpha-D-mannosyl)-3-phosphoglycerate phosphohydrolase (__Ecoli_panGEMs__R05790)
   Ecoli_panGEMs__C11516 + H2O => Ecoli_panGEMs__manglyc + phosphate  (cytosol)
   Genes: EGPMNBGA_00765

566. Ferrichrome Fe(III)-loading reaction (spontaneous) (__Ecoli_panGEMs__FECRMexs)
   iron(3+) + Ferrichrome minus Fe(III) => Ferrichrome  (extracellular space)
   Genes: none (spontaneous)

567. Aerobactin Fe-loading reaction (spontaneous) (__Ecoli_panGEMs__ARBTNexs)
   aerobactinate(3-) + iron(3+) => Aerobactin  (extracellular space)
   Genes: none (spontaneous)

568. Ferroxamine Fe3-loading reaction (spontaneous) (__Ecoli_panGEMs__FEOXAMexs)
   iron(3+) + Ferroxamine minus Fe(3) => Generic ferrioxamine-Fe-III  (extracellular space)
   Genes: none (spontaneous)

569. Enterobactin Fe(III) binding (spontaneous) (__Ecoli_panGEMs__FEENTERexs)
   enterobactin + iron(3+) => Fe-enterobactin  (extracellular space)
   Genes: none (spontaneous)

570. Fe(III) hydroxamate Fe-loading reaction (spontaneaous) (__Ecoli_panGEMs__FE3HOXexs)
   iron(3+) + Fe(III)hydoxamate, unloaded => Fe(III)hydroxamate  (extracellular space)
   Genes: none (spontaneous)

571. Coprogen Fe-loading reaction (spontaneaous) (__Ecoli_panGEMs__CPGNexs)
   Coprogen unloaded (no Fe(III)) + iron(3+) => Coprogen  (extracellular space)
   Genes: none (spontaneous)

572. Dicitrate Fe(III) binding (spontaneous) (__Ecoli_panGEMs__FE3DCITexs)
   2 citrate(3-) + iron(3+) => Fe(III)dicitrate  (extracellular space)
   Genes: none (spontaneous)

573. O16 antigen polymerase (periplasm) (__Ecoli_panGEMs__O16AP1pp)
   2 O16 antigen undecaprenyl diphosphate => hydron + (O16 antigen)x2 undecaprenyl diphosphate + ditrans,polycis-undecaprenyl diphosphate(3-)  (periplasm)
   Genes: GAP

574. O16 antigen polymerase (periplasm) (__Ecoli_panGEMs__O16AP2pp)
   (O16 antigen)x2 undecaprenyl diphosphate + O16 antigen undecaprenyl diphosphate => hydron + (O16 antigen)x3 undecaprenyl diphosphate + ditrans,polycis-undecaprenyl diphosphate(3-)  (periplasm)
   Genes: GAP

575. O16 antigen polymerase (periplasm) (__Ecoli_panGEMs__O16AP3pp)
   (O16 antigen)x3 undecaprenyl diphosphate + O16 antigen undecaprenyl diphosphate => hydron + (O16 antigen)x4 undecaprenyl diphosphate + ditrans,polycis-undecaprenyl diphosphate(3-)  (periplasm)
   Genes: GAP

576. O16 anitgen (x4) ligase (periplasm) (__Ecoli_panGEMs__O16A4Lpp)
   Core oligosaccharide lipid A + (O16 antigen)x4 undecaprenyl diphosphate => hydron + (O16 antigen)x4 core oligosaccharide lipid A + ditrans,polycis-undecaprenyl diphosphate(3-)  (periplasm)
   Genes: GAP

577. aconitase (half-reaction A, Citrate hydro-lyase) (ACONTa_1)
   citrate(3-) <=> cis-aconitate(3-) + H2O  (cytosol)
   Genes: EGPMNBGA_02624 or EGPMNBGA_01403

578. Fe-enterobactin reduction via nadph (__Ecoli_panGEMs__FEENTERR4)
   2 Fe-enterobactin + NADPH(4-) => 2 enterobactin + 2 iron(2+) + hydron + NADP(3-)  (cytosol)
   Genes: EGPMNBGA_04168

579. Ferric-dicitrate reductase via nadph (__Ecoli_panGEMs__FE3DCITR5)
   2 Fe(III)dicitrate + NADPH(4-) => 4 citrate(3-) + 2 iron(2+) + hydron + NADP(3-)  (cytosol)
   Genes: EGPMNBGA_04168